One subsystem of Path2Models BMID000000141292, a genome-scale metabolic model of Corynebacterium diphtheriae (strain PW8): 21 reactions and 26 genes.
The model assigns no subsystems; reactions are grouped by the KEGG pathway of their KEGG reaction, so a group may be only a fragment of its pathway. Arrows are two-way because the pipeline did not curate directions.

- beta-D-fructofuranose 6-phosphate(2-) <-> alpha-D-glucose 6-phosphate(2-) in the intracellular. alpha-D-Glucose 6-phosphate ketol-isomerase (EC 5.3.1.9), encoded by CDPW8_0804 or MetaCyc_GHZP_816_MONOMER.
- alpha-D-glucose 6-phosphate(2-) <-> alpha-D-glucose 1-phosphate(2-) in the intracellular. alpha-D-Glucose 1-phosphate 1,6-phosphomutase (EC 5.4.2.10, 5.4.2.2, 5.4.2.5, 5.4.2.6, 5.4.2.8), encoded by CDPW8_1854 or MetaCyc_GHZP_1892_MONOMER.
- H(+) + diphosphate(3-) + UDP-D-glucose(2-) <-> H(+) + UTP (3-) + alpha-D-glucose 1-phosphate(2-) in the intracellular. UTP:alpha-D-glucose-1-phosphate uridylyltransferase (EC 2.7.7.9), encoded by CDPW8_0834 or MetaCyc_GHZP_846_MONOMER.
- H(+) + ATP + alpha-D-glucose 1-phosphate(2-) <-> diphosphate(3-) + ADP-D-glucose in the intracellular. ATP:alpha-D-glucose-1-phosphate adenylyltransferase (EC 2.7.7.27), encoded by CDPW8_0956 or MetaCyc_GHZP_970_MONOMER.
- linear maltodextrin + ADP <-> ADP-D-glucose + linear maltodextrin in the intracellular. ADP-glucose:1,4-alpha-D-glucan 4-alpha-D-glucosyltransferase (EC 2.4.1.21), encoded by CDPW8_0955.
- linear maltodextrin <-> starch in the intracellular. 1,4-alpha-D-Glucan:1,4-alpha-D-glucan 6-alpha-D-(1,4-alpha-D-glucano)-transferase (EC 2.4.1.18), encoded by CDPW8_1039.
- starch <-> starch + H2O in the intracellular. 1,4-alpha-D-Glucan glucanohydrolase (EC 3.2.1.1), encoded by CDPW8_0532.
- linear maltodextrin + alpha-D-glucose 1-phosphate(2-) <-> starch + phosphate in the intracellular. 1,4-alpha-D-Glucan:orthophosphate alpha-D-glucosyltransferase (EC 2.4.1.1), encoded by CDPW8_1541.
- alpha,alpha-trehalose <-> starch in the intracellular. R09995, encoded by CDPW8_1560.
- maltose <-> D-glucopyranose + linear maltodextrin in the intracellular. 1,4-alpha-D-Glucan:1,4-alpha-D-glucan 4-alpha-D-glycosyltransferase (EC 2.4.1.25), encoded by CDPW8_1718 or CDPW8_0531.
- linear maltodextrin + phosphate <-> alpha-maltose 1-phosphate + linear maltodextrin in the intracellular. alpha-maltose 1-phosphate:(1->4)-alpha-D-glucan 4-alpha-D-maltosyltransferase (EC 2.4.99.16), encoded by CDPW8_1040.
- H(+) + alpha-D-glucose 6-phosphate(2-) + ADP <-> ATP + alpha-D-glucose in the intracellular. ATP:alpha-D-glucose 6-phosphotransferase (EC 2.7.1.1, 2.7.1.2), encoded by CDPW8_0518 or CDPW8_1609 or CDPW8_1394.
- sucrose + H2O <-> beta-D-fructofuranose + alpha-D-glucose in the intracellular. sucrose alpha-glucohydrolase (EC 3.2.1.20, 3.2.1.21, 3.2.1.22, 3.2.1.26, 3.2.1.48), encoded by CDPW8_0531 or CDPW8_0953.
- maltose + H2O <-> 2 alpha-D-glucose in the intracellular. maltose glucohydrolase (EC 3.2.1.20), encoded by CDPW8_0531 or CDPW8_1718.
- H2O + alpha-D-glucose 6-phosphate(2-) <-> phosphate + alpha-D-glucose in the intracellular. alpha-D-Glucose 6-phosphate phosphohydrolase (EC 3.1.3.9), encoded by CDPW8_0518 or CDPW8_1394 or CDPW8_1609.
- H2O + Sucrose 6-phosphate <-> beta-D-fructofuranose + alpha-D-glucose 6-phosphate(2-) in the intracellular. Sucrose 6-phosphate fructohydrolase (EC 3.2.1.26, 3.2.1.-), encoded by CDPW8_0953.
- H(+) + UDP + alpha,alpha-trehalose 6-phosphate(2-) <-> alpha-D-glucose 6-phosphate(2-) + UDP-D-glucose(2-) in the intracellular. UDPglucose:D-glucose-6-phosphate 1-alpha-D-glucosyltransferase (EC 2.4.1.15), encoded by CDPW8_1917 or MetaCyc_GHZP_1964_MONOMER.
- H2O + UDP-D-glucose(2-) + 2 NAD(+) <-> 3 H(+) + 2 NADH(2-) + UDP-alpha-D-glucuronate(3-) in the intracellular. UDP-glucose:NAD+ 6-oxidoreductase (EC 1.1.1.22), encoded by CDPW8_2111 or MetaCyc_GHZP_2160_MONOMER.
- H2O + alpha,alpha-trehalose 6-phosphate(2-) <-> alpha,alpha-trehalose + phosphate in the intracellular. Trehalose-6-phosphate phosphohydrolase (EC 3.1.3.12), encoded by CDPW8_1919 or MetaCyc_GHZP_1964_MONOMER.
- alpha,alpha-trehalose <-> maltose in the intracellular. Maltose alpha-D-glucosylmutase (EC 5.4.99.16, 5.4.99.6), encoded by CDPW8_0532.
- beta-D-glucose 1-phosphate(2-) <-> beta-D-glucose 6-phosphate(2-) in the intracellular. beta-D-Glucose 1-phosphate 1,6-phosphomutase (EC 5.4.2.6), encoded by MetaCyc_GHZP_1260_MONOMER.

Genes: CDPW8_0804, MetaCyc_GHZP_816_MONOMER, CDPW8_1854, MetaCyc_GHZP_1892_MONOMER, CDPW8_0518, CDPW8_1609, CDPW8_1394, CDPW8_0834, MetaCyc_GHZP_846_MONOMER, CDPW8_2111, MetaCyc_GHZP_2160_MONOMER, CDPW8_0953, CDPW8_0531, CDPW8_1917, MetaCyc_GHZP_1964_MONOMER, CDPW8_0956, MetaCyc_GHZP_970_MONOMER, CDPW8_1039, CDPW8_1919, CDPW8_0532, CDPW8_1718, CDPW8_1541, CDPW8_0955, CDPW8_1040, CDPW8_1560, MetaCyc_GHZP_1260_MONOMER

Subsystem: Starch and sucrose metabolism